One subsystem of AGORA2 Haemophilus influenzae PittAA, a genome-scale metabolic model of Haemophilus influenzae PittAA, version 2.01: 11 reactions and 9 genes.
Reactions are grouped by the subsystem they have in other AGORA2 strains.

- ATP + 5-Phospho-alpha-D-ribose 1-diphosphate => Diphosphate + 1-(5-Phosphoribosyl)-ATP in the cytoplasm. ATP phosphoribosyltransferase (EC 2.4.2.17), encoded by 374928.4.501_1.peg. MetaNetX MNXR68424.
- H2O + 1-(5-Phosphoribosyl)-ATP => H+ + Diphosphate + 1-(5-Phosphoribosyl)-AMP in the cytoplasm. phosphoribosyl-ATP pyrophosphatase (EC 3.6.1.31), encoded by 374928.4.494_5_4.peg. MetaNetX MNXR4426.
- H2O + 1-(5-Phosphoribosyl)-AMP => 1-(5-Phosphoribosyl)-5-[(5-phosphoribosylamino)methylideneamino]imidazole-4-carboxamide in the cytoplasm. phosphoribosyl-AMP cyclohydrolase (EC 3.5.4.19), encoded by 374928.4.494_5_4.peg. MetaNetX MNXR4424.
- 1-(5-Phosphoribosyl)-5-[(5-phosphoribosylamino)methylideneamino]imidazole-4-carboxamide <=> 5-[(5-phospho-1-deoxyribulos-1-ylamino)methylideneamino]-1-(5-phosphoribosyl)imidazole-4-carboxamide in the cytoplasm. 1-(5-phosphoribosyl)-5-[(5-phosphoribosylamino)methylideneamino)imidazole-4-carboxamide isomerase (EC 5.3.1.16), encoded by 374928.4.496_6.peg. MetaNetX MNXR4439.
- L-glutamine + 5-[(5-phospho-1-deoxyribulos-1-ylamino)methylideneamino]-1-(5-phosphoribosyl)imidazole-4-carboxamide => 5-Amino-1-(5-Phospho-D-ribosyl)imidazole-4-carboxamide + D-erythro-1-(Imidazol-4-yl)glycerol 3-phosphate + L-glutamate + H+ in the cytoplasm. Imidazole-glycerol-3-phosphate synthase (EC 2.4.2.-), encoded by 374928.4.497_7.peg. MetaNetX MNXR31741.
- D-erythro-1-(Imidazol-4-yl)glycerol 3-phosphate => H2O + 3-(Imidazol-4-yl)-2-oxopropyl phosphate in the cytoplasm. imidazoleglycerol-phosphate dehydratase (EC 4.2.1.19), encoded by 374928.4.498_11_8.peg. MetaNetX MNXR3090.
- 2-Oxoglutarate + L-Histidinol phosphate <=> L-glutamate + 3-(Imidazol-4-yl)-2-oxopropyl phosphate in the cytoplasm. Histidinol-phosphate aminotransferase (EC 2.6.1.9), encoded by 374928.4.499_9.peg or 374928.4.982_9.peg. MetaNetX MNXR31722.
- H2O + L-Histidinol phosphate => L-Histidinol + phosphate in the cytoplasm. histidinol-phosphatase (EC 3.1.3.15), encoded by 374928.4.498_11_8.peg. MetaNetX MNXR2969.
- H2O + L-Histidinol + 2 NAD+ => 3 H+ + L-histidine + 2 NADH in the cytoplasm. histidinol dehydrogenase (EC 1.1.1.23), encoded by 374928.4.500_15.peg. MetaNetX MNXR2968.
- L-Histidinol + NAD+ <=> H+ + L-Histidinal + NADH in the cytoplasm. L-histidinol:NAD+ oxidoreductase, encoded by CGSHIAA_RS06925. MetaNetX MNXR58251.
- H2O + L-Histidinal + NAD+ => 2 H+ + L-histidine + NADH in the cytoplasm. L-histidinal:NAD+ oxidoreductase, encoded by CGSHIAA_RS06925. MetaNetX MNXR59227.

Genes: 374928.4.501_1.peg, 374928.4.500_15.peg, CGSHIAA_RS06925, 374928.4.498_11_8.peg, 374928.4.499_9.peg, 374928.4.982_9.peg, 374928.4.497_7.peg, 374928.4.494_5_4.peg, 374928.4.496_6.peg

Subsystem: Histidine metabolism